Metabolic pathways - Streptomyces phaeoluteigriseus (part 1 of 9)
KEGG pathway sphw01100
Organism: Streptomyces phaeoluteigriseus (Prokaryotes > Bacteria > Actinomycetota > Streptomyces)
Projected from a reference pathway through KEGG orthologs, so not all of it need apply to this organism.
Class: Pathway map

[beta-Oxidation (module M00087, complete in this genome)]
1) Palmitoyl-CoA <=> trans-Hexadec-2-enoyl-CoA. Palmitoyl-CoA + FAD <=> trans-Hexadec-2-enoyl-CoA + FADH2 (R01279, EC 1.3.8.7, 1.3.8.8). Catalysed by acyl-CoA dehydrogenase: NFX46_09450, NFX46_19070, NFX46_29000; long-chain-acyl-CoA dehydrogenase: NFX46_16990, NFX46_34810.
2) trans-Hexadec-2-enoyl-CoA <=> (S)-3-Hydroxyhexadecanoyl-CoA. (S)-3-Hydroxyhexadecanoyl-CoA <=> trans-Hexadec-2-enoyl-CoA + H2O (R04738, EC 4.2.1.17). Catalysed by enoyl-CoA hydratase: NFX46_07180; 3-hydroxyacyl-CoA dehydrogenase / enoyl-CoA hydratase / 3-hydroxybutyryl-CoA epimerase: NFX46_12535, NFX46_17000.
3) (S)-3-Hydroxyhexadecanoyl-CoA <=> 3-Oxopalmitoyl-CoA. (S)-3-Hydroxyhexadecanoyl-CoA + NAD+ <=> 3-Oxopalmitoyl-CoA + NADH + H+ (R04737, EC 1.1.1.35). Catalysed by 3-hydroxyacyl-CoA dehydrogenase / enoyl-CoA hydratase / 3-hydroxybutyryl-CoA epimerase: NFX46_12535, NFX46_17000.
4) 3-Oxopalmitoyl-CoA <=> Tetradecanoyl-CoA + Acetyl-CoA. Tetradecanoyl-CoA + Acetyl-CoA <=> CoA + 3-Oxopalmitoyl-CoA (R03991, EC 2.3.1.16). Catalysed by acetyl-CoA acyltransferase: NFX46_09605, NFX46_27025.
5) Tetradecanoyl-CoA <=> trans-Tetradec-2-enoyl-CoA. Tetradecanoyl-CoA + FAD <=> trans-Tetradec-2-enoyl-CoA + FADH2 (R03990, EC 1.3.8.7, 1.3.8.8). Catalysed by acyl-CoA dehydrogenase: NFX46_09450, NFX46_19070, NFX46_29000; long-chain-acyl-CoA dehydrogenase: NFX46_16990, NFX46_34810.
6) trans-Tetradec-2-enoyl-CoA <=> (S)-3-Hydroxytetradecanoyl-CoA. (S)-3-Hydroxytetradecanoyl-CoA <=> trans-Tetradec-2-enoyl-CoA + H2O (R04740, EC 4.2.1.17). Catalysed by enoyl-CoA hydratase: NFX46_07180; 3-hydroxyacyl-CoA dehydrogenase / enoyl-CoA hydratase / 3-hydroxybutyryl-CoA epimerase: NFX46_12535, NFX46_17000.
7) (S)-3-Hydroxytetradecanoyl-CoA <=> 3-Oxotetradecanoyl-CoA. (S)-3-Hydroxytetradecanoyl-CoA + NAD+ <=> 3-Oxotetradecanoyl-CoA + NADH (R04739, EC 1.1.1.35). Catalysed by 3-hydroxyacyl-CoA dehydrogenase / enoyl-CoA hydratase / 3-hydroxybutyryl-CoA epimerase: NFX46_12535, NFX46_17000.
8) 3-Oxotetradecanoyl-CoA <=> Lauroyl-CoA + Acetyl-CoA. Lauroyl-CoA + Acetyl-CoA <=> CoA + 3-Oxotetradecanoyl-CoA (R03858, EC 2.3.1.16). Catalysed by acetyl-CoA acyltransferase: NFX46_09605, NFX46_27025.
9) Lauroyl-CoA <=> 2-trans-Dodecenoyl-CoA. Lauroyl-CoA + FAD <=> 2-trans-Dodecenoyl-CoA + FADH2 (R03857, EC 1.3.8.7, 1.3.8.8). Catalysed by acyl-CoA dehydrogenase: NFX46_09450, NFX46_19070, NFX46_29000; long-chain-acyl-CoA dehydrogenase: NFX46_16990, NFX46_34810.
10) 2-trans-Dodecenoyl-CoA <=> (S)-3-Hydroxydodecanoyl-CoA. (S)-3-Hydroxydodecanoyl-CoA <=> 2-trans-Dodecenoyl-CoA + H2O (R04170, EC 4.2.1.17). Catalysed by enoyl-CoA hydratase: NFX46_07180; 3-hydroxyacyl-CoA dehydrogenase / enoyl-CoA hydratase / 3-hydroxybutyryl-CoA epimerase: NFX46_12535, NFX46_17000.
11) (S)-3-Hydroxydodecanoyl-CoA <=> 3-Oxododecanoyl-CoA. (S)-3-Hydroxydodecanoyl-CoA + NAD+ <=> 3-Oxododecanoyl-CoA + NADH + H+ (R04741, EC 1.1.1.35). Catalysed by 3-hydroxyacyl-CoA dehydrogenase / enoyl-CoA hydratase / 3-hydroxybutyryl-CoA epimerase: NFX46_12535, NFX46_17000.
12) 3-Oxododecanoyl-CoA <=> Decanoyl-CoA + Acetyl-CoA. Decanoyl-CoA + Acetyl-CoA <=> CoA + 3-Oxododecanoyl-CoA (R04742, EC 2.3.1.16). Catalysed by acetyl-CoA acyltransferase: NFX46_09605, NFX46_27025.
13) Decanoyl-CoA <=> trans-Dec-2-enoyl-CoA. Decanoyl-CoA + FAD <=> trans-Dec-2-enoyl-CoA + FADH2 (R04754, EC 1.3.8.7, 1.3.8.8). Catalysed by acyl-CoA dehydrogenase: NFX46_09450, NFX46_19070, NFX46_29000; long-chain-acyl-CoA dehydrogenase: NFX46_16990, NFX46_34810.
14) trans-Dec-2-enoyl-CoA <=> (S)-Hydroxydecanoyl-CoA. (S)-Hydroxydecanoyl-CoA <=> trans-Dec-2-enoyl-CoA + H2O (R04744, EC 4.2.1.17). Catalysed by enoyl-CoA hydratase: NFX46_07180; 3-hydroxyacyl-CoA dehydrogenase / enoyl-CoA hydratase / 3-hydroxybutyryl-CoA epimerase: NFX46_12535, NFX46_17000.
15) (S)-Hydroxydecanoyl-CoA <=> 3-Oxodecanoyl-CoA. Reaction R04743. No gene is listed for this step.
16) 3-Oxodecanoyl-CoA <=> Octanoyl-CoA + Acetyl-CoA. Octanoyl-CoA + Acetyl-CoA <=> CoA + 3-Oxodecanoyl-CoA (R03778, EC 2.3.1.16). Catalysed by acetyl-CoA acyltransferase: NFX46_09605, NFX46_27025.
17) Octanoyl-CoA <=> trans-Oct-2-enoyl-CoA. Octanoyl-CoA + FAD <=> trans-Oct-2-enoyl-CoA + FADH2 (R03777, EC 1.3.8.7, 1.3.8.8). Catalysed by acyl-CoA dehydrogenase: NFX46_09450, NFX46_19070, NFX46_29000; long-chain-acyl-CoA dehydrogenase: NFX46_16990, NFX46_34810.
18) trans-Oct-2-enoyl-CoA <=> (S)-3-Hydroxyoctanoyl-CoA. (S)-3-Hydroxyoctanoyl-CoA <=> trans-Oct-2-enoyl-CoA + H2O (R04746, EC 4.2.1.17). Catalysed by enoyl-CoA hydratase: NFX46_07180; 3-hydroxyacyl-CoA dehydrogenase / enoyl-CoA hydratase / 3-hydroxybutyryl-CoA epimerase: NFX46_12535, NFX46_17000.
19) (S)-3-Hydroxyoctanoyl-CoA <=> 3-Oxooctanoyl-CoA. (S)-3-Hydroxyoctanoyl-CoA + NAD+ <=> 3-Oxooctanoyl-CoA + NADH + H+ (R04745, EC 1.1.1.35). Catalysed by 3-hydroxyacyl-CoA dehydrogenase / enoyl-CoA hydratase / 3-hydroxybutyryl-CoA epimerase: NFX46_12535, NFX46_17000.
20) 3-Oxooctanoyl-CoA <=> Hexanoyl-CoA + Acetyl-CoA. Hexanoyl-CoA + Acetyl-CoA <=> CoA + 3-Oxooctanoyl-CoA (R04747, EC 2.3.1.16). Catalysed by acetyl-CoA acyltransferase: NFX46_09605, NFX46_27025.
21) Hexanoyl-CoA <=> trans-Hex-2-enoyl-CoA. Hexanoyl-CoA + FAD <=> trans-Hex-2-enoyl-CoA + FADH2 (R04751, EC 1.3.8.7, 1.3.8.8). Catalysed by acyl-CoA dehydrogenase: NFX46_09450, NFX46_19070, NFX46_29000; long-chain-acyl-CoA dehydrogenase: NFX46_16990, NFX46_34810.
22) trans-Hex-2-enoyl-CoA <=> (S)-Hydroxyhexanoyl-CoA. (S)-Hydroxyhexanoyl-CoA <=> trans-Hex-2-enoyl-CoA + H2O (R04749, EC 4.2.1.17). Catalysed by enoyl-CoA hydratase: NFX46_07180; 3-hydroxyacyl-CoA dehydrogenase / enoyl-CoA hydratase / 3-hydroxybutyryl-CoA epimerase: NFX46_12535, NFX46_17000.
23) (S)-Hydroxyhexanoyl-CoA <=> 3-Oxohexanoyl-CoA. (S)-Hydroxyhexanoyl-CoA + NAD+ <=> 3-Oxohexanoyl-CoA + NADH + H+ (R04748, EC 1.1.1.35). Catalysed by 3-hydroxyacyl-CoA dehydrogenase / enoyl-CoA hydratase / 3-hydroxybutyryl-CoA epimerase: NFX46_12535, NFX46_17000.
24) 3-Oxohexanoyl-CoA <=> Butanoyl-CoA + Acetyl-CoA. Acetyl-CoA + Butanoyl-CoA <=> CoA + 3-Oxohexanoyl-CoA (R01177, EC 2.3.1.16, 2.3.1.9). Catalysed by acetyl-CoA C-acetyltransferase: NFX46_06845, NFX46_12530, NFX46_16995, NFX46_17985, NFX46_24125, NFX46_30880, NFX46_32460, NFX46_36270; acetyl-CoA acyltransferase: NFX46_09605, NFX46_27025.
25) Butanoyl-CoA <=> Crotonoyl-CoA. Butanoyl-CoA + FAD <=> FADH2 + Crotonoyl-CoA (R01175, EC 1.3.8.7). Catalysed by acyl-CoA dehydrogenase: NFX46_09450, NFX46_19070, NFX46_29000.
26) Crotonoyl-CoA <=> (S)-3-Hydroxybutanoyl-CoA. (S)-3-Hydroxybutanoyl-CoA <=> Crotonoyl-CoA + H2O (R03026, EC 4.2.1.17). Catalysed by enoyl-CoA hydratase: NFX46_07180; 3-hydroxyacyl-CoA dehydrogenase / enoyl-CoA hydratase / 3-hydroxybutyryl-CoA epimerase: NFX46_12535, NFX46_17000.
27) (S)-3-Hydroxybutanoyl-CoA <=> Acetoacetyl-CoA. (S)-3-Hydroxybutanoyl-CoA + NAD+ <=> Acetoacetyl-CoA + NADH + H+ (R01975, EC 1.1.1.35). Catalysed by 3-hydroxyacyl-CoA dehydrogenase / enoyl-CoA hydratase / 3-hydroxybutyryl-CoA epimerase: NFX46_12535, NFX46_17000.
28) Acetoacetyl-CoA <=> Acetyl-CoA. 2 Acetyl-CoA <=> CoA + Acetoacetyl-CoA (R00238, EC 2.3.1.16, 2.3.1.9). Catalysed by acetyl-CoA C-acetyltransferase: NFX46_06845, NFX46_12530, NFX46_16995, NFX46_17985, NFX46_24125, NFX46_30880, NFX46_32460, NFX46_36270; acetyl-CoA acyltransferase: NFX46_09605, NFX46_27025.

[Citrate cycle (TCA cycle, Krebs cycle) (module M00009, complete in this genome)]
1) Acetyl-CoA + Oxaloacetate <=> Citrate. Citrate + CoA <=> Acetyl-CoA + H2O + Oxaloacetate (R00351, EC 2.3.3.1). Catalysed by citrate synthase: NFX46_09010, NFX46_09015, NFX46_34615, NFX46_37545.
2) Citrate <=> Isocitrate. Citrate <=> cis-Aconitate + H2O (R01325, EC 4.2.1.3). Catalysed by aconitate hydratase: NFX46_09505. Then: Isocitrate <=> cis-Aconitate + H2O (R01900, EC 4.2.1.3). Catalysed by aconitate hydratase: NFX46_09505. Alternatively: Citrate <=> Isocitrate (R01324, EC 4.2.1.3). Catalysed by aconitate hydratase: NFX46_09505.
3) Isocitrate <=> 2-Oxoglutarate. Isocitrate + NADP+ <=> Oxalosuccinate + NADPH + H+ (R01899, EC 1.1.1.42). Catalysed by isocitrate dehydrogenase: NFX46_13260. Then: Oxalosuccinate <=> 2-Oxoglutarate + CO2 (R00268, EC 1.1.1.42). Catalysed by isocitrate dehydrogenase: NFX46_13260. Alternatively: Isocitrate + NADP+ <=> 2-Oxoglutarate + CO2 + NADPH + H+ (R00267, EC 1.1.1.42). Catalysed by isocitrate dehydrogenase: NFX46_13260.
4) 2-Oxoglutarate + Enzyme N6-(lipoyl)lysine => [Dihydrolipoyllysine-residue succinyltransferase] S-succinyldihydrolipoyllysine. 2-Oxoglutarate + Thiamin diphosphate <=> 3-Carboxy-1-hydroxypropyl-ThPP + CO2 (R00621, EC 1.2.4.2). Catalysed by multifunctional 2-oxoglutarate metabolism enzyme: NFX46_06340. Then: 3-Carboxy-1-hydroxypropyl-ThPP + Enzyme N6-(lipoyl)lysine <=> [Dihydrolipoyllysine-residue succinyltransferase] S-succinyldihydrolipoyllysine + Thiamin diphosphate (R03316, EC 1.2.4.2). Catalysed by multifunctional 2-oxoglutarate metabolism enzyme: NFX46_06340. Alternatively: 2-Oxoglutarate + Enzyme N6-(lipoyl)lysine <=> [Dihydrolipoyllysine-residue succinyltransferase] S-succinyldihydrolipoyllysine + CO2 (R01700, EC 1.2.4.2). Catalysed by multifunctional 2-oxoglutarate metabolism enzyme: NFX46_06340.
5) [Dihydrolipoyllysine-residue succinyltransferase] S-succinyldihydrolipoyllysine => Succinyl-CoA + Enzyme N6-(dihydrolipoyl)lysine. Succinyl-CoA + Enzyme N6-(dihydrolipoyl)lysine <=> CoA + [Dihydrolipoyllysine-residue succinyltransferase] S-succinyldihydrolipoyllysine (R02570, EC 2.3.1.61). Catalysed by multifunctional 2-oxoglutarate metabolism enzyme: NFX46_06340.
6) Enzyme N6-(dihydrolipoyl)lysine <=> Enzyme N6-(lipoyl)lysine. Enzyme N6-(dihydrolipoyl)lysine + NAD+ <=> Enzyme N6-(lipoyl)lysine + NADH + H+ (R07618, EC 1.8.1.4). Catalysed by dihydrolipoyl dehydrogenase: lpdA (NFX46_10990), lpdA (NFX46_31680).
- Alternative to steps 4-5: 2-Oxoglutarate <=> Succinyl-CoA. 2 Reduced ferredoxin + Succinyl-CoA + CO2 + 2 H+ <=> 2 Oxidized ferredoxin + 2-Oxoglutarate + CoA (R01197, EC 1.2.7.11, 1.2.7.3). Catalysed by 2-oxoglutarate/2-oxoacid ferredoxin oxidoreductase subunit alpha: NFX46_03405; 2-oxoglutarate/2-oxoacid ferredoxin oxidoreductase subunit beta: NFX46_03400.
7) Succinyl-CoA <=> Succinate. ATP + Succinate + CoA <=> ADP + Orthophosphate + Succinyl-CoA (R00405, EC 6.2.1.5). Catalysed by succinyl-CoA synthetase alpha subunit: sucD (NFX46_04340), sucD (NFX46_11625); succinyl-CoA synthetase beta subunit: sucC (NFX46_04335), sucC (NFX46_11620).
8) Succinate <=> Fumarate. Quinone + Succinate <=> Hydroquinone + Fumarate (R02164, EC 1.3.5.1). Catalysed by succinate dehydrogenase flavoprotein subunit: sdhA (NFX46_04555), NFX46_05555, NFX46_13725; succinate dehydrogenase iron-sulfur subunit: NFX46_04550, NFX46_05550, NFX46_13730; succinate dehydrogenase cytochrome b subunit: sdhC (NFX46_04565), NFX46_13720; succinate dehydrogenase membrane anchor subunit: NFX46_04560.
9) Fumarate <=> (S)-Malate. (S)-Malate <=> Fumarate + H2O (R01082, EC 4.2.1.2). Catalysed by fumarate hydratase, class I: NFX46_05425; fumarate hydratase, class II: NFX46_05420.
10) (S)-Malate <=> Oxaloacetate. (S)-Malate + NAD+ <=> Oxaloacetate + NADH + H+ (R00342, EC 1.1.1.37). Catalysed by malate dehydrogenase: NFX46_04400.

[Pentose phosphate pathway (Pentose phosphate cycle) (module M00004, complete in this genome)]
1) beta-D-Glucose 6-phosphate <=> D-Glucono-1,5-lactone 6-phosphate. beta-D-Glucose 6-phosphate + NADP+ <=> D-Glucono-1,5-lactone 6-phosphate + NADPH + H+ (R02736, EC 1.1.1.363, 1.1.1.49). Catalysed by glucose-6-phosphate 1-dehydrogenase: zwf (NFX46_11890), zwf (NFX46_30325). Alternatively: beta-D-Glucose 6-phosphate + NAD+ <=> D-Glucono-1,5-lactone 6-phosphate + NADH + H+ (R10907, EC 1.1.1.363). Catalysed by glucose-6-phosphate 1-dehydrogenase: zwf.
2) D-Glucono-1,5-lactone 6-phosphate <=> 6-Phospho-D-gluconate. D-Glucono-1,5-lactone 6-phosphate + H2O <=> 6-Phospho-D-gluconate (R02035, EC 3.1.1.31). Catalysed by 6-phosphogluconolactonase: pgl (NFX46_30335); 6-phosphogluconolactonase: NFX46_14095.
3) 6-Phospho-D-gluconate <=> D-Ribulose 5-phosphate. 6-Phospho-D-gluconate + NADP+ <=> D-Ribulose 5-phosphate + CO2 + NADPH + H+ (R01528, EC 1.1.1.44). Catalysed by 6-phosphogluconate dehydrogenase: gnd (NFX46_00015), gnd (NFX46_11875), gndA (NFX46_13540). Alternatively: 6-Phospho-D-gluconate + NAD+ <=> D-Ribulose 5-phosphate + CO2 + NADH + H+ (R10221, EC 1.1.1.343). Catalysed by 6-phosphogluconate dehydrogenase: gnd, gndA.
4) D-Ribulose 5-phosphate <=> D-Xylulose 5-phosphate (R01529, EC 5.1.3.1). Catalysed by ribulose-phosphate 3-epimerase: rpe (NFX46_27805).
5) From the product of step 3: D-Ribulose 5-phosphate <=> D-Ribose 5-phosphate. D-Ribose 5-phosphate <=> D-Ribulose 5-phosphate (R01056, EC 5.3.1.6). Catalysed by ribose 5-phosphate isomerase B: NFX46_24245, NFX46_34095.
6) D-Ribose 5-phosphate + D-Xylulose 5-phosphate <=> Sedoheptulose 7-phosphate + D-Glyceraldehyde 3-phosphate. Sedoheptulose 7-phosphate + D-Glyceraldehyde 3-phosphate <=> D-Ribose 5-phosphate + D-Xylulose 5-phosphate (R01641, EC 2.2.1.1). Catalysed by transketolase: NFX46_11205, tkt (NFX46_11900), tkt (NFX46_30315).
7) Sedoheptulose 7-phosphate + D-Glyceraldehyde 3-phosphate <=> D-Erythrose 4-phosphate + D-Fructose 6-phosphate (R08575, EC 2.2.1.2). Catalysed by transaldolase: tal (NFX46_11895), tal (NFX46_30320).
8) D-Erythrose 4-phosphate + D-Xylulose 5-phosphate <=> D-Fructose 6-phosphate + D-Glyceraldehyde 3-phosphate. D-Fructose 6-phosphate + D-Glyceraldehyde 3-phosphate <=> D-Erythrose 4-phosphate + D-Xylulose 5-phosphate (R01067, EC 2.2.1.1). Catalysed by transketolase: NFX46_11205, tkt.
9) D-Fructose 6-phosphate <=> alpha-D-Glucose 6-phosphate. alpha-D-Glucose 6-phosphate <=> D-Fructose 6-phosphate (R13199, EC 5.3.1.9). Catalysed by glucose-6-phosphate isomerase: pgi (NFX46_11880), pgi (NFX46_30380).
10) alpha-D-Glucose 6-phosphate <=> beta-D-Glucose 6-phosphate (R02739, EC 5.3.1.9). Catalysed by glucose-6-phosphate isomerase: pgi.

[Type II polyketide backbone biosynthesis, acyl-CoA + malonyl-CoA => polyketide (module M00778, complete in this genome)]
1) Malonyl-CoA <=> 3,5,7,9,11,13,15-Heptaoxo-hexadecanoyl-[acp]. 8 Malonyl-CoA + Acyl-carrier protein <=> 3,5,7,9,11,13,15-Heptaoxo-hexadecanoyl-[acp] + 8 CO2 + 8 CoA (R09258, EC 2.3.1.-). Catalysed by minimal PKS ketosynthase (KS/KS alpha): NFX46_12170, NFX46_24985; minimal PKS chain-length factor (CLF/KS beta): NFX46_12165, NFX46_24980; minimal PKS acyl carrier protein: NFX46_12160, NFX46_24975.
2) 3,5,7,9,11,13,15-Heptaoxo-hexadecanoyl-[acp] <=> 7,9,12-Octaketide intermediate 1 (R09259). Catalysed by minimal PKS ketosynthase (KS/KS alpha): NFX46_12170, NFX46_24985; minimal PKS chain-length factor (CLF/KS beta): NFX46_12165, NFX46_24980; minimal PKS acyl carrier protein: NFX46_12160, NFX46_24975.
3) 7,9,12-Octaketide intermediate 1 <=> 7,9,12-Octaketide intermediate 2. 7,9,12-Octaketide intermediate 1 + NADPH + H+ <=> 7,9,12-Octaketide intermediate 2 + NADP+ (R09262, EC 1.1.1.-). Catalysed by ketoreductase: fabG (NFX46_12155).
4) 7,9,12-Octaketide intermediate 2 <=> 7,9,12-Octaketide intermediate 3. 7,9,12-Octaketide intermediate 2 <=> 7,9,12-Octaketide intermediate 3 + 2 H2O (R09265, EC 4.2.1.-). Catalysed by aromatase: NFX46_12150.
5) 7,9,12-Octaketide intermediate 3 <=> Octaketide bicyclic intermediate. Reaction R09305. No gene is listed for this step.
6) From the substrate of step 1: Malonamoyl-[acyl-carrier protein] + Malonyl-CoA <=> 18-Carbamoyl-3,5,7,9,11,13,15,17-octaoxooctadecanoyl-[acp]. Malonamoyl-[acyl-carrier protein] + 8 Malonyl-CoA <=> 18-Carbamoyl-3,5,7,9,11,13,15,17-octaoxooctadecanoyl-[acp] + 8 CO2 + 8 CoA (R11516, EC 2.3.1.260). Catalysed by minimal PKS ketosynthase (KS/KS alpha): NFX46_12170, NFX46_24985; minimal PKS chain-length factor (CLF/KS beta): NFX46_12165, NFX46_24980; minimal PKS acyl carrier protein: NFX46_12160, NFX46_24975.
7) 18-Carbamoyl-3,5,7,9,11,13,15,17-octaoxooctadecanoyl-[acp] <=> C-9 Reduced nonaketamide. 18-Carbamoyl-3,5,7,9,11,13,15,17-octaoxooctadecanoyl-[acp] + NADPH + H+ <=> C-9 Reduced nonaketamide + NADP+ (R06642, EC 1.1.1.-). Catalysed by ketoreductase: fabG.
8) C-9 Reduced nonaketamide <=> Nonaketamide monocyclic intermediate. Reaction R09187. No gene is listed for this step.
9) Nonaketamide monocyclic intermediate <=> Nonaketamide tricyclic intermediate (R09188). Catalysed by cyclase: NFX46_24960.
10) From the substrate of step 6: Malonyl-CoA <=> 3,5,7,9,11,13,15,17,19-Nonaoxo-eicosanoyl-[acp]. 10 Malonyl-CoA + Acyl-carrier protein <=> 3,5,7,9,11,13,15,17,19-Nonaoxo-eicosanoyl-[acp] + 10 CO2 + 10 CoA (R06643, EC 2.3.1.235, 2.3.1.-). Catalysed by minimal PKS ketosynthase (KS/KS alpha): NFX46_12170, NFX46_24985; minimal PKS chain-length factor (CLF/KS beta): NFX46_12165, NFX46_24980; minimal PKS acyl carrier protein: NFX46_12160, NFX46_24975.
11) 3,5,7,9,11,13,15,17,19-Nonaoxo-eicosanoyl-[acp] <=> 7,9,12-Decaketide intermediate 1. Reaction R09260. No gene is listed for this step.
12) 7,9,12-Decaketide intermediate 1 <=> 7,9,12-Decaketide intermediate 2. 7,9,12-Decaketide intermediate 1 + NADPH + H+ <=> 7,9,12-Decaketide intermediate 2 + NADP+ (R09263, EC 1.1.1.-). Catalysed by ketoreductase: fabG.
13) 7,9,12-Decaketide intermediate 2 <=> 7,9,12-Decaketide intermediate 3. Reaction R09266. No gene is listed for this step.
14) 7,9,12-Decaketide intermediate 3 <=> Deoxynogalonate (R09325). Catalysed by cyclase: NFX46_24960.
15) From the product of step 10: 3,5,7,9,11,13,15,17,19-Nonaoxo-eicosanoyl-[acp] <=> 7,12-Decaketide intermediate 1. 3,5,7,9,11,13,15,17,19-Nonaoxo-eicosanoyl-[acp] <=> 7,12-Decaketide intermediate 1 + H2O (R09268, EC 4.2.1.-). Catalysed by C7-C12 aromatase (ARO/CYC): NFX46_24995.
16) 7,12-Decaketide intermediate 1 <=> Decaketide tricyclic intermediate (R09350). Catalysed by cyclase: NFX46_24960.
17) From the product of step 10: 3,5,7,9,11,13,15,17,19-Nonaoxo-eicosanoyl-[acp] <=> 9,14-Decaketide intermediate 1. Reaction R09269. No gene is listed for this step.

[Valine/isoleucine biosynthesis, pyruvate => valine / 2-oxobutanoate => isoleucine (module M00019, complete in this genome)]
1) Pyruvate <=> (S)-2-Acetolactate. (S)-2-Acetolactate + CO2 <=> 2 Pyruvate (R00226, EC 2.2.1.6). Catalysed by acetolactate synthase I/II/III large subunit: NFX46_07450, NFX46_34775; acetolactate synthase I/III small subunit: ilvN (NFX46_07455).
2) (S)-2-Acetolactate <=> 3-Hydroxy-3-methyl-2-oxobutanoic acid (R05071, EC 1.1.1.86). Catalysed by ketol-acid reductoisomerase: ilvC (NFX46_07460).
3) 3-Hydroxy-3-methyl-2-oxobutanoic acid => (R)-2,3-Dihydroxy-3-methylbutanoate. (R)-2,3-Dihydroxy-3-methylbutanoate + NADP+ <=> 3-Hydroxy-3-methyl-2-oxobutanoic acid + NADPH + H+ (R04440, EC 1.1.1.86). Catalysed by ketol-acid reductoisomerase: ilvC.
- Alternative to steps 2-3: (S)-2-Acetolactate => (R)-2,3-Dihydroxy-3-methylbutanoate. (R)-2,3-Dihydroxy-3-methylbutanoate + NADP+ <=> (S)-2-Acetolactate + NADPH + H+ (R04439, EC 1.1.1.86). Catalysed by ketol-acid reductoisomerase: ilvC.
4) (R)-2,3-Dihydroxy-3-methylbutanoate <=> 3-Methyl-2-oxobutanoic acid. (R)-2,3-Dihydroxy-3-methylbutanoate <=> 3-Methyl-2-oxobutanoic acid + H2O (R04441, EC 4.2.1.9). Catalysed by dihydroxy-acid dehydratase: ilvD (NFX46_02635).
5) 3-Methyl-2-oxobutanoic acid <=> L-Valine. L-Valine + 2-Oxoglutarate <=> 3-Methyl-2-oxobutanoic acid + L-Glutamate (R01214, EC 2.6.1.42). Catalysed by branched-chain amino acid aminotransferase: NFX46_07525, NFX46_28210.
6) New starting compound: 2-Oxobutanoate <=> (S)-2-Aceto-2-hydroxybutanoate. Pyruvate + 2-Oxobutanoate <=> (S)-2-Aceto-2-hydroxybutanoate + CO2 (R08648, EC 2.2.1.6). Catalysed by acetolactate synthase I/II/III large subunit: NFX46_07450, NFX46_34775; acetolactate synthase I/III small subunit: ilvN.
7) (S)-2-Aceto-2-hydroxybutanoate <=> (R)-3-Hydroxy-3-methyl-2-oxopentanoate (R05069, EC 1.1.1.86). Catalysed by ketol-acid reductoisomerase: ilvC.
8) (R)-3-Hydroxy-3-methyl-2-oxopentanoate => (R)-2,3-Dihydroxy-3-methylpentanoate. (R)-2,3-Dihydroxy-3-methylpentanoate + NADP+ <=> (R)-3-Hydroxy-3-methyl-2-oxopentanoate + NADPH + H+ (R05068, EC 1.1.1.86). Catalysed by ketol-acid reductoisomerase: ilvC.
9) (R)-2,3-Dihydroxy-3-methylpentanoate <=> (S)-3-Methyl-2-oxopentanoic acid. (R)-2,3-Dihydroxy-3-methylpentanoate <=> (S)-3-Methyl-2-oxopentanoic acid + H2O (R05070, EC 4.2.1.9). Catalysed by dihydroxy-acid dehydratase: ilvD.
10) (S)-3-Methyl-2-oxopentanoic acid <=> L-Isoleucine. L-Isoleucine + 2-Oxoglutarate <=> (S)-3-Methyl-2-oxopentanoic acid + L-Glutamate (R02199, EC 2.6.1.42). Catalysed by branched-chain amino acid aminotransferase: NFX46_07525, NFX46_28210.

[De novo purine biosynthesis, PRPP + glutamine => IMP (module M00048, complete in this genome)]
1) 5-Phospho-alpha-D-ribose 1-diphosphate + L-Glutamine <=> 5-Phosphoribosylamine. 5-Phosphoribosylamine + Diphosphate + L-Glutamate <=> L-Glutamine + 5-Phospho-alpha-D-ribose 1-diphosphate + H2O (R01072, EC 2.4.2.14). Catalysed by amidophosphoribosyltransferase: purF (NFX46_38855).
2) 5-Phosphoribosylamine <=> 5'-Phosphoribosylglycinamide. ATP + 5-Phosphoribosylamine + Glycine <=> ADP + Orthophosphate + 5'-Phosphoribosylglycinamide (R04144, EC 6.3.4.13). Catalysed by phosphoribosylamine---glycine ligase: purD (NFX46_38935).
3) 5'-Phosphoribosylglycinamide <=> 5'-Phosphoribosyl-N-formylglycinamide. 10-Formyltetrahydrofolate + 5'-Phosphoribosylglycinamide <=> Tetrahydrofolate + 5'-Phosphoribosyl-N-formylglycinamide (R04325, EC 2.1.2.2). Catalysed by phosphoribosylglycinamide formyltransferase 1: purN (NFX46_04360).
4) 5'-Phosphoribosyl-N-formylglycinamide <=> 2-(Formamido)-N1-(5'-phosphoribosyl)acetamidine. ATP + 5'-Phosphoribosyl-N-formylglycinamide + L-Glutamine + H2O <=> ADP + Orthophosphate + 2-(Formamido)-N1-(5'-phosphoribosyl)acetamidine + L-Glutamate (R04463, EC 6.3.5.3). Catalysed by phosphoribosylformylglycinamidine synthase subunit PurS: purS (NFX46_38875); phosphoribosylformylglycinamidine synthase subunit PurQ / glutaminase: purQ (NFX46_38870); phosphoribosylformylglycinamidine synthase subunit PurL: purL (NFX46_38865).
5) 2-(Formamido)-N1-(5'-phosphoribosyl)acetamidine <=> Aminoimidazole ribotide. ATP + 2-(Formamido)-N1-(5'-phosphoribosyl)acetamidine <=> ADP + Orthophosphate + Aminoimidazole ribotide (R04208, EC 6.3.3.1). Catalysed by phosphoribosylformylglycinamidine cyclo-ligase: purM (NFX46_38850).
6) Aminoimidazole ribotide <=> 5-Carboxyamino-1-(5-phospho-D-ribosyl)imidazole. ATP + Aminoimidazole ribotide + HCO3- <=> ADP + Orthophosphate + 5-Carboxyamino-1-(5-phospho-D-ribosyl)imidazole (R07404, EC 6.3.4.18). Catalysed by 5-(carboxyamino)imidazole ribonucleotide synthase: NFX46_36120.
7) 5-Carboxyamino-1-(5-phospho-D-ribosyl)imidazole <=> 1-(5-Phospho-D-ribosyl)-5-amino-4-imidazolecarboxylate (R07405, EC 5.4.99.18). Catalysed by 5-(carboxyamino)imidazole ribonucleotide mutase: purE (NFX46_36115).
8) 1-(5-Phospho-D-ribosyl)-5-amino-4-imidazolecarboxylate <=> 1-(5'-Phosphoribosyl)-5-amino-4-(N-succinocarboxamide)-imidazole. ATP + 1-(5-Phospho-D-ribosyl)-5-amino-4-imidazolecarboxylate + L-Aspartate <=> ADP + Orthophosphate + 1-(5'-Phosphoribosyl)-5-amino-4-(N-succinocarboxamide)-imidazole (R04591, EC 6.3.2.6). Catalysed by phosphoribosylaminoimidazole-succinocarboxamide synthase: NFX46_38920.
9) 1-(5'-Phosphoribosyl)-5-amino-4-(N-succinocarboxamide)-imidazole <=> 1-(5'-Phosphoribosyl)-5-amino-4-imidazolecarboxamide. 1-(5'-Phosphoribosyl)-5-amino-4-(N-succinocarboxamide)-imidazole <=> Fumarate + 1-(5'-Phosphoribosyl)-5-amino-4-imidazolecarboxamide (R04559, EC 4.3.2.2). Catalysed by adenylosuccinate lyase: purB (NFX46_26765).
10) 1-(5'-Phosphoribosyl)-5-amino-4-imidazolecarboxamide <=> 1-(5'-Phosphoribosyl)-5-formamido-4-imidazolecarboxamide. 10-Formyltetrahydrofolate + 1-(5'-Phosphoribosyl)-5-amino-4-imidazolecarboxamide <=> Tetrahydrofolate + 1-(5'-Phosphoribosyl)-5-formamido-4-imidazolecarboxamide (R04560, EC 2.1.2.3). Catalysed by phosphoribosylaminoimidazolecarboxamide formyltransferase / IMP cyclohydrolase: purH (NFX46_04365).
11) 1-(5'-Phosphoribosyl)-5-formamido-4-imidazolecarboxamide <=> IMP. IMP + H2O <=> 1-(5'-Phosphoribosyl)-5-formamido-4-imidazolecarboxamide (R01127, EC 3.5.4.10). Catalysed by phosphoribosylaminoimidazolecarboxamide formyltransferase / IMP cyclohydrolase: purH.

[Glycolysis (Embden-Meyerhof pathway), glucose => pyruvate (module M00001, complete in this genome)]
1) alpha-D-Glucose <=> alpha-D-Glucose 6-phosphate. ATP + alpha-D-Glucose <=> ADP + alpha-D-Glucose 6-phosphate (R01786, EC 2.7.1.2). Catalysed by glucokinase: NFX46_10735, NFX46_25295, NFX46_31425, NFX46_37900. Alternatively: Polyphosphate + alpha-D-Glucose <=> Polyphosphate + alpha-D-Glucose 6-phosphate (R02189, EC 2.7.1.63). Catalysed by polyphosphate glucokinase: NFX46_05470.
2) alpha-D-Glucose 6-phosphate <=> D-Fructose 6-phosphate. Reaction R13199 (pgi), as in step 9 of module M00004.
3) D-Fructose 6-phosphate <=> D-Fructose 1,6-bisphosphate. ATP + D-Fructose 6-phosphate <=> ADP + D-Fructose 1,6-bisphosphate (R00756, EC 2.7.1.11). Catalysed by ATP-dependent phosphofructokinase / diphosphate-dependent phosphofructokinase: NFX46_06970, NFX46_26365, NFX46_31390.
4) D-Fructose 1,6-bisphosphate <=> Glycerone phosphate + D-Glyceraldehyde 3-phosphate (R01068, EC 4.1.2.13). Catalysed by fructose-bisphosphate aldolase, class II: fbaA (NFX46_01245), NFX46_25205.
5) Glycerone phosphate <=> D-Glyceraldehyde 3-phosphate. D-Glyceraldehyde 3-phosphate <=> Glycerone phosphate (R01015, EC 5.3.1.1). Catalysed by triosephosphate isomerase (TIM): tpiA (NFX46_30395).
6) D-Glyceraldehyde 3-phosphate <=> 3-Phospho-D-glyceroyl phosphate. D-Glyceraldehyde 3-phosphate + Orthophosphate + NAD+ <=> 3-Phospho-D-glyceroyl phosphate + NADH + H+ (R01061, EC 1.2.1.12). Catalysed by glyceraldehyde 3-phosphate dehydrogenase (phosphorylating): gap (NFX46_16075), NFX46_24555, gap (NFX46_30405).
7) 3-Phospho-D-glyceroyl phosphate <=> 3-Phospho-D-glycerate. ATP + 3-Phospho-D-glycerate <=> ADP + 3-Phospho-D-glyceroyl phosphate (R01512, EC 2.7.2.3). Catalysed by phosphoglycerate kinase: NFX46_30400.
8) 3-Phospho-D-glycerate <=> 2-Phospho-D-glycerate. 2-Phospho-D-glycerate <=> 3-Phospho-D-glycerate (R01518, EC 5.4.2.11). Catalysed by 2,3-bisphosphoglycerate-dependent phosphoglycerate mutase: NFX46_38165.
9) 2-Phospho-D-glycerate <=> Phosphoenolpyruvate. 2-Phospho-D-glycerate <=> Phosphoenolpyruvate + H2O (R00658, EC 4.2.1.11). Catalysed by enolase 1/2/3: eno (NFX46_36340).
10) Phosphoenolpyruvate <=> Pyruvate. ATP + Pyruvate <=> ADP + Phosphoenolpyruvate (R00200, EC 2.7.1.40). Catalysed by pyruvate kinase: pyk (NFX46_06955), pyk (NFX46_30810).

[Histidine biosynthesis, PRPP => histidine (module M00026, complete in this genome)]
1) 5-Phospho-alpha-D-ribose 1-diphosphate <=> 1-(5-Phospho-D-ribosyl)-ATP. 1-(5-Phospho-D-ribosyl)-ATP + Diphosphate <=> ATP + 5-Phospho-alpha-D-ribose 1-diphosphate (R01071, EC 2.4.2.17). Catalysed by ATP phosphoribosyltransferase: hisG (NFX46_27705).
2) 1-(5-Phospho-D-ribosyl)-ATP <=> Phosphoribosyl-AMP. 1-(5-Phospho-D-ribosyl)-ATP + H2O <=> Phosphoribosyl-AMP + Diphosphate (R04035, EC 3.6.1.31). Catalysed by phosphoribosyl-ATP pyrophosphohydrolase: NFX46_27710.
3) Phosphoribosyl-AMP <=> 5-(5-Phospho-D-ribosylaminoformimino)-1-(5-phosphoribosyl)-imidazole-4-carboxamide. Phosphoribosyl-AMP + H2O <=> 5-(5-Phospho-D-ribosylaminoformimino)-1-(5-phosphoribosyl)-imidazole-4-carboxamide (R04037, EC 3.5.4.19). Catalysed by phosphoribosyl-AMP cyclohydrolase: hisI (NFX46_31005).
4) 5-(5-Phospho-D-ribosylaminoformimino)-1-(5-phosphoribosyl)-imidazole-4-carboxamide <=> N-(5'-Phospho-D-1'-ribulosylformimino)-5-amino-1-(5''-phospho-D-ribosyl)-4-imidazolecarboxamide (R04640, EC 5.3.1.16). Catalysed by phosphoribosyl isomerase A: priA (NFX46_31030).
5) N-(5'-Phospho-D-1'-ribulosylformimino)-5-amino-1-(5''-phospho-D-ribosyl)-4-imidazolecarboxamide <=> D-erythro-1-(Imidazol-4-yl)glycerol 3-phosphate. N-(5'-Phospho-D-1'-ribulosylformimino)-5-amino-1-(5''-phospho-D-ribosyl)-4-imidazolecarboxamide + L-Glutamine <=> D-erythro-1-(Imidazol-4-yl)glycerol 3-phosphate + 1-(5'-Phosphoribosyl)-5-amino-4-imidazolecarboxamide + L-Glutamate (R04558, EC 4.3.2.10). Catalysed by imidazole glycerol-phosphate synthase subunit HisF: hisF (NFX46_31020); imidazole glycerol-phosphate synthase subunit HisH: hisH (NFX46_31035).
6) D-erythro-1-(Imidazol-4-yl)glycerol 3-phosphate <=> 3-(Imidazol-4-yl)-2-oxopropyl phosphate. D-erythro-1-(Imidazol-4-yl)glycerol 3-phosphate <=> 3-(Imidazol-4-yl)-2-oxopropyl phosphate + H2O (R03457, EC 4.2.1.19). Catalysed by imidazoleglycerol-phosphate dehydratase: hisB (NFX46_31045).
7) 3-(Imidazol-4-yl)-2-oxopropyl phosphate <=> L-Histidinol phosphate. L-Histidinol phosphate + 2-Oxoglutarate <=> 3-(Imidazol-4-yl)-2-oxopropyl phosphate + L-Glutamate (R03243, EC 2.6.1.9). Catalysed by histidinol-phosphate aminotransferase: cobC (NFX46_29925), NFX46_31050, NFX46_33075, hisC (NFX46_39640).
8) L-Histidinol phosphate <=> L-Histidinol. L-Histidinol phosphate + H2O <=> L-Histidinol + Orthophosphate (R03013, EC 3.1.3.15). Catalysed by histidinol-phosphatase: hisN (NFX46_06045).
9) L-Histidinol <=> L-Histidinal. L-Histidinol + NAD+ <=> L-Histidinal + NADH + H+ (R03012, EC 1.1.1.23). Catalysed by histidinol dehydrogenase: hisD (NFX46_31055).
10) L-Histidinal <=> L-Histidine. L-Histidinal + H2O + NAD+ <=> L-Histidine + NADH + H+ (R01163, EC 1.1.1.23). Catalysed by histidinol dehydrogenase: hisD.

[Lysine biosynthesis, succinyl-DAP pathway, aspartate => lysine (module M00016, complete in this genome)]
1) L-Aspartate <=> 4-Phospho-L-aspartate. ATP + L-Aspartate <=> ADP + 4-Phospho-L-aspartate (R00480, EC 2.7.2.4). Catalysed by aspartate kinase: NFX46_01420.
2) 4-Phospho-L-aspartate <=> L-Aspartate 4-semialdehyde. L-Aspartate 4-semialdehyde + Orthophosphate + NADP+ <=> 4-Phospho-L-aspartate + NADPH + H+ (R02291, EC 1.2.1.11). Catalysed by aspartate-semialdehyde dehydrogenase: NFX46_01425, NFX46_34195.
3) L-Aspartate 4-semialdehyde <=> (2S,4S)-4-Hydroxy-2,3,4,5-tetrahydrodipicolinate. L-Aspartate 4-semialdehyde + Pyruvate <=> (2S,4S)-4-Hydroxy-2,3,4,5-tetrahydrodipicolinate + H2O (R10147, EC 4.3.3.7). Catalysed by 4-hydroxy-tetrahydrodipicolinate synthase: dapA (NFX46_08550), NFX46_30115, dapA (NFX46_30225).
4) (2S,4S)-4-Hydroxy-2,3,4,5-tetrahydrodipicolinate <=> 2,3,4,5-Tetrahydrodipicolinate. 2,3,4,5-Tetrahydrodipicolinate + NAD+ + H2O <=> (2S,4S)-4-Hydroxy-2,3,4,5-tetrahydrodipicolinate + NADH + H+ (R04198, EC 1.17.1.8). Catalysed by 4-hydroxy-tetrahydrodipicolinate reductase: dapB (NFX46_08525). Alternatively: 2,3,4,5-Tetrahydrodipicolinate + NADP+ + H2O <=> (2S,4S)-4-Hydroxy-2,3,4,5-tetrahydrodipicolinate + NADPH + H+ (R04199, EC 1.17.1.8). Catalysed by 4-hydroxy-tetrahydrodipicolinate reductase: dapB.
5) 2,3,4,5-Tetrahydrodipicolinate <=> N-Succinyl-2-L-amino-6-oxoheptanedioate. Succinyl-CoA + 2,3,4,5-Tetrahydrodipicolinate + H2O <=> CoA + N-Succinyl-2-L-amino-6-oxoheptanedioate (R04365, EC 2.3.1.117). Catalysed by 2,3,4,5-tetrahydropyridine-2,6-dicarboxylate N-succinyltransferase: dapD (NFX46_30230).
